Porphyrin and chlorophyll metabolism in Francisella tularensis subsp. holarctica
Subsystem of 119857.297 (emmamglass/Bacterial_Pathogens_GENRE_Database), a genome-scale metabolic model of Francisella tularensis subsp. holarctica. It holds 27 reactions and 29 genes.
The model file names no subsystems; reactions are grouped by the subsystem or pathway that their identifiers have in BiGG, VMH, KEGG or MetaCyc, so a group may be only a fragment of its pathway.
The model names genes by KEGG entries, such as kal:KALB_1452. These are probably homologs, not this organism's own genes.

- Co2+ + Sirohydrochlorin ⇌ Cobalt-precorrin 2 + 2 H+ in the cytosol. Anaerobic Cobalt Chelatase (EC 4.99.1.3), encoded by kal:KALB_1452.
- S-Adenosyl-L-methionine + Cobalt-precorrin 6B ⇌ Cobalt-precorrin 7 + S-Adenosyl-homocysteine + H+ in the cytosol. rxn07588 (EC 2.1.1.-, 2.1.1.132), encoded by mvn:Mevan_0536.
- Precorrin 3B + S-Adenosyl-L-methionine ⇌ Precorrin 4 + S-Adenosyl-homocysteine + 2 H+ in the cytosol. S-Adenosyl-L-methionine:precorrin-3B C17-methyltransferase (EC 2.1.1.131), encoded by fva:FV113G1_14560.
- Cobalt-precorrin 3 + S-Adenosyl-L-methionine ⇌ Cobalt-precorrin 4 + S-Adenosyl-homocysteine + H+ in the cytosol. precorrin-3B C17-methyltransferase (EC 2.1.1.131), encoded by fva:FV113G1_14560.
- Cobalt-precorrin 5B + S-Adenosyl-L-methionine ⇌ Cobalt-precorrin 6 + S-Adenosyl-homocysteine + H+ in the cytosol. S-Adenosyl-L-Methionine:Cobalt-Precorrin-5B (C1)-Methyltransferase (EC 2.1.1.195), encoded by fpr:FP2_02770 or pth:PTH_0951.
- Precorrin 5 + H2O + S-Adenosyl-L-methionine ⇌ Precorrin 6A + S-Adenosyl-homocysteine + Acetate + 2 H+ in the cytosol. Precorrin 5 <=> Precorrin 6X (EC 2.1.1.152), encoded by mbry:B1812_16085.
- O2 + 4 H+ + 4 Fe2+ ⇌ 4 fe3 + 2 H2O in the cytosol. Ferroxidase, Iron Ii:Oxygen Oxidoreductase (EC 1.16.3.1), encoded by ftl:FTL_0617 or opr:Ocepr_1968.
- Mg-Protoporphyrin IX 13-monomethyl ester + H2O + A ⇌ 13(1)-Hydroxy-Mg-protoporphyrin IX 13-monomethyl ester + AH2 in the cytosol. rxn11665, encoded by rva:Rvan_2078 or dti:Desti_0268 or mgm:Mmc1_0710.
- 13(1)-Hydroxy-Mg-protoporphyrin IX 13-monomethyl ester + A ⇌ 13(1)-Oxo-Mg-protoporphyrin IX 13-monomethyl ester + AH2 in the cytosol. rxn11666, encoded by rva:Rvan_2078 or dti:Desti_0268 or mgm:Mmc1_0710.
- 13(1)-Oxo-Mg-protoporphyrin IX 13-monomethyl ester + A ⇌ Divinylprotochlorophyllide + AH2 in the cytosol. rxn11667, encoded by rva:Rvan_2078 or dti:Desti_0268 or mgm:Mmc1_0710.
- CoproporphyrinogenIII + 3 A ⇌ Coproporphyrin III + 3 AH2 in the cytosol. rxn11593, encoded by cts:Ctha_2411 or dwd:DSCW_26300 or pph:Ppha_2540.
- Chlorophyllide + 2 H+ + Reducedferredoxin ⇌ 2-deacetyl-2-vinyl bacteriochlorophyllide a + Oxidizedferredoxin in the cytosol. 3-vinylbacteriochlorophyllide-a:ferredoxin oxidoreductase, encoded by rdp:RD2015_1037.
- 2-devinyl-2-hydroxyethylchlorophyllide a + 2 H+ + Reducedferredoxin ⇌ 3-Hydroxyethylbacteriochlorophyllide a + Oxidizedferredoxin in the cytosol. 3-hydroxyethylbacteriochlorophyllide-a:ferredoxin oxidoreductase, encoded by rdp:RD2015_1037.
- UroporphyrinogenI + 4 H+ → CoproporphyrinogenI + 4 CO2 in the cytosol. RXN-10642 (EC 4.1.1.37), encoded by ftl:FTL_1812.
- Protoporphyrin + Fe2+ ⇌ Heme + 2 H+ in the cytosol. FCLT (EC 4.99.1.1), encoded by ftl:FTL_0821.
- H2O + Heme + Farnesyldiphosphate ⇌ hemeO + PPi + H+ in the cytosol. Heme O Biosynthesis (EC 2.5.1.-), encoded by ftw:FTW_1801.
- 3 O2 + 2 ProtoporphyrinogenIX ⇌ 6 H2O + 2 Protoporphyrin in the cytosol. Protoporphyrinogen Oxidase (Ppox) (EC 1.3.3.4), encoded by cts:Ctha_2411 or dwd:DSCW_26300 or pph:Ppha_2540.
- Mg + H2O + ATP + Protoporphyrin ⇌ Mg-protoporphyrin IX + ADP + Phosphate + 3 H+ in the cytosol. Magnesium-protoporphyrin IX chelatase (EC 6.6.1.1), encoded by gpb:HDN1F_26370 or mka:MK0192.
- L-Glutamate + tRNA-Glu + ATP ⇌ AMP + L-Glutamyl-tRNA-Glu + PPi + H+ in the cytosol. Glutamate--Trna Ligase (EC 6.1.1.17, 6.1.1.24), encoded by ftl:FTL_0218.
- NADPH + H+ + L-Glutamyl-tRNA-Glu ⇌ NADP + L-Glutamate1-semialdehyde + tRNA-Glu in the cytosol. L-Glutamate-Semialdehyde: Nadp+ Oxidoreductase(L-Glutamyl-Trna(Glu)-Forming) (EC 1.2.1.70), encoded by ftc:DA46_1012.
- L-Glutamate1-semialdehyde ⇌ 5-Aminolevulinate in the cytosol. (S)-4-Amino-5-oxopentanoate 4,5-aminomutase (EC 5.4.3.8), encoded by fth:FTH_1255 or nah:F5544_08375.
- 2 5-Aminolevulinate → 2 H2O + H+ + Porphobilinogen in the cytosol. 5-Aminolevulinate hydro-lyase(adding 5-aminolevulinate and (EC 4.2.1.24), encoded by ftu:FTT_0462.
- 4 Porphobilinogen + H2O → 4 NH3 + Hydroxymethylbilane in the cytosol. (4-[2-carboxyethyl]-3-[carboxymethyl]pyrrol-2-yl)methyltransferase (hydrolysing) (EC 2.5.1.61, 4.3.1.8), encoded by fth:FTH_0132.
- Hydroxymethylbilane ⇌ UroporphyrinogenIII + H2O in the cytosol. Hydroxymethylbilane hydro-lyase(cyclizing) (EC 4.2.1.75), encoded by ftl:FTL_0654.
- 4 H+ + UroporphyrinogenIII → 4 CO2 + CoproporphyrinogenIII in the cytosol. Uroporphyrinogen Iii Decarboxylase (EC 4.1.1.37), encoded by ftl:FTL_1812.
- 2 S-Adenosyl-L-methionine + CoproporphyrinogenIII ⇌ 2 CO2 + 2 L-Methionine + ProtoporphyrinogenIX + 2 5'-Deoxyadenosine in the cytosol. Coproporphyrinogen-Iii:S-Adenosyl-L-Methionine Oxidoreductase(Decarboxylating) (EC 1.3.98.3, 1.3.99.22), encoded by cazo:G3A45_02800.
- O2 + 2 H+ + CoproporphyrinogenIII → 2 H2O + 2 CO2 + ProtoporphyrinogenIX in the cytosol. Coproporphyrinogen Iii Oxidase (EC 1.3.3.3), encoded by fth:FTH_0997.